One subsystem of AGORA2 Staphylococcus lugdunensis M23590, a genome-scale metabolic model of Staphylococcus lugdunensis M23590, version 2.01: 3 reactions and 5 genes.

- 2-Hydroxymuconate <=> 4-Oxalocrotonate in the cytosol. 4-oxalocrotonate tautomerase (EC 5.3.2.6), encoded by AL499_RS02050 or HMPREF0790_RS02260.
- 2-Carboxy-2,5-dihydro-5-oxofuran-2-acetate + H+ => 5-Oxo-4,5-dihydrofuran-2-acetate + CO2 in the cytosol. 4-carboxymuconolactone decarboxylase (EC 4.1.1.44), encoded by HMPREF0790_RS05660 or WP_037543120.1.
- 5-Oxo-4,5-dihydrofuran-2-acetate + H2O => 3-Oxoadipate + H+ in the cytosol. 3-oxoadipate enol-lactone hydrolase (EC 3.1.1.24), encoded by HMPREF0790_RS05595.

Subsystem: Benzoate degradation